De Novo Triacylglycerol Biosynthesis TG(8:0/12:0/i-18:0) (SMP0037179, PW038082)

Organism: Homo sapiens
Category: Metabolic

Summary
A triglyceride (TG, triacylglycerol, TAG, or triacylglyceride) is an ester derived from glycerol and three fatty acids. Triglycerides are the main constituents of body fat in humans and other animals, as well as vegetable fat. They are also present in the blood to enable the bidirectional transference of adipose fat and blood glucose from the liver, and are a major component of human skin oils. (Wikipedia) De novo biosynthesis of triglycerides is also known as the phosphatidic acid pathway, and it is mainly associated with the liver and adipose tissue. All membrane-localized enzymes are coloured dark green in the image. First, dihydroxyacetone phosphate (or glycerone phosphate) from glycolysis is used by the cytosolic enzyme glycerol-3-phosphate dehydrogenase [NAD(+)] to synthesize sn-glycerol 3-phosphate. Second, the mitochondrial outer membrane enzyme glycerol-3-phosphate acyltransferase esterifies an acyl-group to the sn-1 position of sn-glycerol 3-phosphate to form 1-acyl-sn-glycerol 3-phosphate (lysophosphatidic acid or LPA). The next three steps are localized to the endoplasmic reticulum membrane. The enzyme 1-acyl-sn-glycerol-3-phosphate acyltransferase converts LPA into phosphatidic acid (1,2-diacyl-sn-glycerol 3-phosphate) by esterifying an acyl-group to the sn-2 position of the glycerol backbone. Next, magnesium-dependent phosphatidate phosphatase catalyzes the conversion of phosphatidic acid into diacylglycerol. Last, the enzyme diacylglycerol O-acyltransferase synthesizes triacylglycerol from diacylglycerol and a fatty acyl-CoA.

Proteins
Glycerol-3-phosphate acyltransferase 1, mitochondrial (GPAM, Q9HCL2); Glycerol-3-phosphate dehydrogenase [NAD(+)], cytoplasmic (GPD1, P21695); 1-acyl-sn-glycerol-3-phosphate acyltransferase alpha (AGPAT1, Q99943); Diacylglycerol O-acyltransferase 1 (DGAT1, O75907); Phosphatidate phosphatase LPIN1 (LPIN1, Q14693)

Metabolites
Coenzyme A; DG(8:0/12:0/0:0); Dihydroxyacetone phosphate; Glycerol 3-phosphate; Hydrogen Ion; Isooctadecanoyl-CoA; LPA(8:0/0:0); Lauroyl-CoA; NAD; NADH; Octanoyl-CoA; PA(8:0/12:0); Phosphate; TG(8:0/12:0/i-18:0); Water

Reactions
1. NADH + Dihydroxyacetone phosphate + Hydrogen Ion => NAD + Glycerol 3-phosphate; catalyst: Glycerol-3-phosphate dehydrogenase [NAD(+)], cytoplasmic (GPD1)
2. Octanoyl-CoA + Glycerol 3-phosphate => Coenzyme A + LPA(8:0/0:0); catalyst: Glycerol-3-phosphate acyltransferase 1, mitochondrial (GPAM)
3. LPA(8:0/0:0) + Lauroyl-CoA => Coenzyme A + PA(8:0/12:0); catalyst: 1-acyl-sn-glycerol-3-phosphate acyltransferase alpha (AGPAT1)
4. PA(8:0/12:0) + Water => DG(8:0/12:0/0:0) + Phosphate; catalyst: Phosphatidate phosphatase LPIN1 (LPIN1)
5. Isooctadecanoyl-CoA + DG(8:0/12:0/0:0) => Coenzyme A + TG(8:0/12:0/i-18:0); catalyst: Diacylglycerol O-acyltransferase 1 (DGAT1)

Linked pathways
Glycolysis via Dihydroxyacetone phosphate

References
PMID 18238778, PMID 21873652, PMID 16214399, PMID 8944226, PMID 24549054, PMID 7772607, PMID 14702039, PMID 17974005